BPE_RA7 (Devlin-Moyer/macaw): tRNA charging
Organism: an organism or community that the file does not name
19 reactions and 20 genes.

reaction | equation | compartment | EC | gene rule | PMID
phenylalaninemdashtRNA ligase | ATP + L-phenylalanine + PHE-tRNAs → AMP + Charged-PHE-tRNAs + diphosphate | system | 6.1.1.20 | BP2573 or BP2574 | -
aspartatemdashtRNA ligase;aspartyl-tRNAAsp synthetase;aspartyl-tRNA synthetase | ASP-tRNAs + ATP + L-aspartate → AMP + Charged-ASP-tRNAs + diphosphate | system | 6.1.1.12 | BP0709 | -
tyrosinemdashtRNA ligase | ATP + L-tyrosine + TYR-tRNAs → AMP + Charged-TYR-tRNAs + diphosphate | system | 6.1.1.1 | BP2954 | -
tryptophanmdashtRNA ligase | ATP + L-tryptophan + TRP-tRNAs → AMP + Charged-TRP-tRNAs + diphosphate | system | 6.1.1.2 | BP1143 | -
lysinemdashtRNA ligase | ATP + L-lysine + LYS-tRNAs → AMP + Charged-LYS-tRNAs + diphosphate | system | 6.1.1.6 | BP1102 | -
leucinemdashtRNA ligase | ATP + L-leucine + LEU-tRNAs → AMP + Charged-LEU-tRNAs + diphosphate | system | 6.1.1.4 | BP2044 | -
histidinemdashtRNA ligase | ATP + L-histidine + HIS-tRNAs → AMP + Charged-HIS-tRNAs + diphosphate | system | 6.1.1.21 | BP2198 | -
isoleucinemdashtRNA ligase | ATP + L-isoleucine + ILE-tRNAs → AMP + Charged-ILE-tRNAs + diphosphate | system | 6.1.1.5 | BP1753 | -
glycinemdashtRNA ligase | ATP + glycine + GLY-tRNAs → AMP + Charged-GLY-tRNAs + diphosphate | system | 6.1.1.14 | BP0033 or BP0034 | -
glutamyl-tRNAGlu synthetase;glutamatemdashtRNA ligase | ATP + L-glutamate + GLT-tRNAs → AMP + Charged-GLT-tRNAs + diphosphate | system | 6.1.1.17 | BP2978 | -
alaninemdashtRNA ligase | ALA-tRNAs + ATP + L-alanine → AMP + Charged-ALA-tRNAs + diphosphate | system | 6.1.1.7 | BP1836 | -
threoninemdashtRNA ligase | ATP + L-threonine + THR-tRNAs → AMP + Charged-THR-tRNAs + diphosphate | system | 6.1.1.3 | BP1497 | -
methioninemdashtRNA ligase | ATP + ALA-tRNAs + L-methionine → AMP + Charged-MET-tRNAs + diphosphate | system | 6.1.1.10 | BP0180 | -
glutaminyl-tRNA synthetase;glutaminemdashtRNA ligase | ATP + L-glutamine + GLN-tRNAs → AMP + Charged-GLN-tRNAs + diphosphate | system | 6.1.1.18 | BP3226 | -
prolinemdashtRNA ligase | ATP + L-proline + PRO-tRNAs → AMP + Charged-PRO-tRNAs + diphosphate | system | 6.1.1.15 | BP3348 | -
valinemdashtRNA ligase | ATP + L-valine + VAL-tRNAs → AMP + Charged-VAL-tRNAs + diphosphate | system | 6.1.1.9 | BP2203 | -
methioninemdashtRNA ligase | ATP + ALA-tRNAs + L-methionine → AMP + L-methionyl-tRNA(fMet) + diphosphate | system | 6.1.1.10 | BP0180 | -
L-serine:tRNASer ligase (AMP-forming);seryl-tRNAser synthetase | ATP + L-serine + SER-tRNAs → AMP + Charged-SER-tRNAs + diphosphate | system | 6.1.1.11 | BP2470 | -
cysteinemdashtRNA ligase | ATP + L-cysteine + CYS-tRNAs → AMP + Charged-CYS-tRNAs + diphosphate | system | 6.1.1.16 | BP1908 | -